One subsystem of AGORA2 Streptococcus agalactiae GB00111, a genome-scale metabolic model of Streptococcus agalactiae GB00111, version 2.01: 4 reactions and 3 genes.

reaction | equation | compartment | EC | gene rule | PMID
Dimethylallyltranstransferase | Dimethylallyl diphosphate + Isopentenyl diphosphate -> Geranyl diphosphate + Diphosphate | cytosol | 2.5.1.1 | unknown genes and SAG0311_RS113845 and unknown gene | -
Geranyltranstransferase | Geranyl diphosphate + Isopentenyl diphosphate -> Farnesyl diphosphate + Diphosphate | cytosol | 2.5.1.10 | unknown genes and SAG0311_RS113845) or SAG0311_RS113845 | -
Farnesyltranstransferase | Farnesyl diphosphate + Isopentenyl diphosphate -> 2-trans,6-trans,10-trans-geranylgeranyl diphosphate(3-) + Diphosphate | cytosol | 2.5.1.29 | SAG0311_RS113255 | -
Farnesyltranstransferase (Trans, Trans, Cis-Geranylgeranyl Diphosphate-Generating) | Farnesyl diphosphate + Isopentenyl diphosphate -> Diphosphate + trans,trans,cis-Geranylgeranyl diphosphate | cytosol | 2.5.1.- | SAG0311_RS116480 | -

Subsystem: Cholesterol metabolism